# Peroxisome - Cellulomonas sp. ES6
KEGG pathway cele04146
Organism: Cellulomonas sp. ES6 (Prokaryotes > Bacteria > Actinomycetota > Cellulomonas)
Genes are placed on KEGG's reference pathway by orthology. The organism may not use every step.
Only part of this genome's gene assignments is listed here.
Class: Cellular Processes > Transport and catabolism

## Genes
* mvk (P9841_10290): mevalonate kinase [K00869; EC 2.7.1.36]
* P9841_18820: catalase [K03781; EC 1.11.1.6]
